One subsystem of AGORA2 Escherichia coli KTE200, a genome-scale metabolic model of Escherichia coli KTE200, version 2.01: 46 reactions and 68 genes.

1. 1-Pyrroline-4-hydroxy-2-carboxylate aminohydrolase (decyclizing), EC 3.5.4.22
   1-Pyrroline-4-hydroxy-2-carboxylate + Water + proton ⇌ 2,5-Dioxopentanoate + Ammonium  (cytosol)
   Genes: A15A_RS20780

2. 5-deoxyadenosine nuclosidase
   5-Deoxyadenosine + Water → 5-deoxyribose + Adenine  (cytosol)

3. Trans-aconitate methyltransferase, EC 2.1.1.144
   trans-Aconitate + S-Adenosyl-L-methionine → E-3-carboxy-2-pentenedioate 6-methyl ester + S-Adenosyl-L-homocysteine  (cytosol)
   Genes: WP_001286583.1 or A15A_RS14720

4. S-Adenosyl-L-methionine:[myelin-basic-protein]-arginine N-omega methyltransferase
   S-Adenosyl-L-methionine + [Myeline basic protein] L-arginine ⇌ S-Adenosyl-L-homocysteine + proton + [Myeline basic protein] N(omega)-methyl-L-arginine  (cytosol)
   Genes: WP_000096036.1

5. acetylornithine transaminase, EC 2.6.1.11
   N(2)-acetyl-L-ornithine + 2-Oxoglutarate ⇌ 2-acetamido-5-oxopentanoate + L-glutamate  (cytosol)
   Genes: 1181746.3.4464_7.peg

6. glutamate 5-kinase, EC 2.7.2.11
   ATP + L-glutamate → ADP + L-Glutamate 5-phosphate  (cytosol)
   Genes: 1181746.3.638.peg

7. Glutamate-5-semialdehyde dehydrogenase, reversible, EC 1.2.1.41
   L-Glutamate 5-phosphate + proton + Nicotinamide adenine dinucleotide phosphate - reduced ⇌ L-Glutamate 5-semialdehyde + Nicotinamide adenine dinucleotide phosphate + hydrogenphosphate  (cytosol)
   Genes: 1181746.3.639.peg

8. ornithine transacetylase, EC 2.3.1.35
   N(2)-acetyl-L-ornithine + L-glutamate ⇌ N-acetyl-L-glutamate(2-) + Ornithine  (cytosol)
   Genes: 1181746.3.4463_17.peg

9. acetylglutamate kinase, EC 2.7.2.8
   N-acetyl-L-glutamate(2-) + ATP → N-acetyl-L-gamma-glutamyl phosphate(3-) + ADP  (cytosol)
   Genes: (WP_001309895.1 or A15A_RS03190) or (A15A_RS03190 or WP_001309895.1)

10. L-Arginine:glycine amidinotransferase
   4-Aminobutanoate + L-arginine ⇌ 4-Guanidinobutanoate + Ornithine  (cytosol)
   Genes: A15A_RS22945 or A15A_RS09925 or A15A_RS03250 or A15A_RS18395

11. 4-Guanidinobutanoate amidinohydrolase
   4-Guanidinobutanoate + Water ⇌ 4-Aminobutanoate + Urea  (cytosol)
   Genes: A15A_RS21130 or WP_001309292.1

12. Adenosylmethionine Decarboxylase, EC 4.1.1.50
   S-Adenosyl-L-methionine + proton → S-Adenosylmethioninamine + Carbon dioxide  (cytosol)
   Genes: A15A_RS22415

13. allophanate hydrolase, EC 3.5.1.54
   Allophanate + Water + 3 proton → 2 Carbon dioxide + 2 Ammonium  (cytosol)
   Genes: A15A_RS19250 and A15A_RS19245

14. amidase, EC 3.5.1.4
   4-Guanidinobutanamide + Water → 4-Guanidinobutanoate + Ammonium  (cytosol)
   Genes: A15A_RS21800

15. amidase, EC 3.5.1.4
   Water + 2-Phenylacetamide → Ammonium + phenylacetate  (cytosol)
   Genes: A15A_RS21800

16. amidase, EC 3.5.1.4
   Acetamide + Water → Acetate + Ammonium  (cytosol)
   Genes: A15A_RS21800

17. amidase, EC 3.5.1.4
   Acrylamide + Water → acrylate + Ammonium  (cytosol)
   Genes: A15A_RS21800

18. arginine decarboxylase, EC 4.1.1.19
   L-arginine + proton → agmatinium(2+) + Carbon dioxide  (cytosol)
   Genes: A15A_RS02420 or A15A_RS07220 or (WP_000978649.1 or WP_001295380.1)

19. agmatinase, EC 3.5.3.11
   agmatinium(2+) + Water → Putrescine + Urea  (cytosol)
   Genes: WP_000105566.1 or A15A_RS07230

20. Spermidine:putrescine 4-aminobutyltransferase
   Putrescine + Spermidine ⇌ trimethylenediaminium + Homospermidine  (cytosol)
   Genes: WP_001309892.1 or A15A_RS03295

21. Putrescine:putrescine 4-aminobutyltransferase (ammonia-forming)
   2 Putrescine ⇌ Homospermidine + Ammonium  (cytosol)
   Genes: A15A_RS03295 or WP_001309892.1

22. Putrescine Transaminase, EC 2.6.1.29
   2-Oxoglutarate + Putrescine → 4-Aminobutanal + L-glutamate  (cytosol)
   Genes: WP_001301395.1 or A15A_RS01025

23. Arginine racemase
   L-arginine ⇌ D-arginine  (cytosol)
   Genes: A15A_RS03750 or A15A_RS10415

24. Arginine succinyltransferase, EC 2.3.1.109
   L-arginine + Succinyl-CoA → Coenzyme A + proton + N2-Succinyl-L-arginine  (cytosol)
   Genes: WP_000989429.1 or A15A_RS13515

25. Succinylarginine dihydrolase, EC 2.6.1.69
   2 Water + 2 proton + N2-Succinyl-L-arginine → Carbon dioxide + 2 Ammonium + N2-Succinyl-L-ornithine  (cytosol)
   Genes: A15A_RS13525 or WP_000994992.1

26. Succinylornithine transaminase, EC 2.6.1.81
   2-Oxoglutarate + N2-Succinyl-L-ornithine → L-glutamate + N2-Succinyl-L-glutamate 5-semialdehyde  (cytosol)
   Genes: A15A_RS13510

27. Succinylglutamic semialdehyde dehydrogenase, EC 1.2.1.71
   Water + Nicotinamide adenine dinucleotide + N2-Succinyl-L-glutamate 5-semialdehyde → 2 proton + Nicotinamide adenine dinucleotide - reduced + N2-Succinyl-L-glutamate  (cytosol)
   Genes: A15A_RS13520

28. Succinylglutamate desuccinylase, EC 3.5.1.96
   Water + N2-Succinyl-L-glutamate → L-glutamate + Succinate  (cytosol)
   Genes: (A15A_RS13530 or WP_000368473.1) or (A15A_RS13530 or WP_000368473.1)

29. Carbamate kinase
   ATP + Carbon dioxide + Ammonium → ADP + Carbamoyl phosphate + 2 proton  (cytosol)
   Genes: A15A_RS21210 or A15A_RS20245 or WP_000661629.1 or WP_000855391.1

30. N-acetylornithine carbamoyltransferase, EC 2.1.3.9
   N(2)-acetyl-L-ornithine + Carbamoyl phosphate → N-Acetyl-L-citrulline + hydrogenphosphate  (cytosol)
   Genes: WP_000098614.1 or WP_000087308.1 or A15A_RS07245 or A15A_RS09920

31. Creatinine iminohydrolase
   creatinine + Water + proton ⇌ N-Methylhydantoin + Ammonium  (cytosol)
   Genes: A15A_RS15690 or WP_001176295.1

32. L-Erythro-4-Hydroxyglutamate:2-Oxoglutarate Aminotransferase, EC 2.6.1.1
   2-Oxoglutarate + erythro-4-hydroxy-L-glutamate(1-) → 4-hydroxy-2-oxoglutarate(2-) + L-glutamate  (cytosol)
   Genes: WP_000462687.1 or A15A_RS17865

33. 2-dehydro-3-deoxy-phosphogluconate aldolase, EC 4.1.2.14
   4-hydroxy-2-oxoglutarate(2-) ⇌ glyoxylate + Pyruvate  (cytosol)
   Genes: (A15A_RS13010 and A15A_RS13010) or A15A_RS13010

34. gamma-glutamyl-gamma aminobutyric acid dehydrogenase, EC 1.2.1.-
   gamma-glutamyl-gamma-butyraldehyde + Water + Nicotinamide adenine dinucleotide phosphate ⇌ gamma-glutamyl-gamma aminobutyric acid + 2 proton + Nicotinamide adenine dinucleotide phosphate - reduced  (cytosol)
   Genes: A15A_RS15570 or (WP_001289182.1 or WP_000799946.1 or A15A_RS06025)

35. Gamma-glutamyl-gamma aminobutyric acid dehydrogenase, NAD, EC 1.2.1.-
   gamma-glutamyl-gamma-butyraldehyde + Water + Nicotinamide adenine dinucleotide ⇌ gamma-glutamyl-gamma aminobutyric acid + 2 proton + Nicotinamide adenine dinucleotide - reduced  (cytosol)
   Genes: A15A_RS15570 or (WP_001289182.1 or A15A_RS06025 or WP_000799946.1)

36. methylthioadenosine nucleosidase, EC 3.2.2.16
   5-Methylthioadenosine + Water → 5-Methylthio-D-ribose + Adenine  (cytosol)
   Genes: A15A_RS22220 and A15A_RS22220

37. 5-methylthioribose kinase, EC 2.7.1.100
   5-Methylthio-D-ribose + ATP → 5-Methylthio-5-deoxy-D-ribose 1-phosphate + ADP + proton  (cytosol)
   Genes: A15A_RS23630 or WP_000132327.1

38. 5-Methylthioribose-1-Phosphate Isomerase, EC 5.3.1.23
   5-Methylthio-5-deoxy-D-ribose 1-phosphate ⇌ 5-Methylthio-5-deoxy-D-ribulose 1-phosphate  (cytosol)
   Genes: A15A_RS23625 or WP_001022014.1

39. L-ProlineNADP+ 5-oxidoreductase, EC 1.5.1.2
   Nicotinamide adenine dinucleotide phosphate + L-proline ⇌ 1-Pyrroline-5-carboxylate + 2 proton + Nicotinamide adenine dinucleotide phosphate - reduced  (cytosol)
   Genes: WP_001304841.1 or A15A_RS20920

40. L-ProlineNAD+ 5-Oxidoreductase, EC 1.5.1.2, 1.5.99.8
   Nicotinamide adenine dinucleotide + L-proline → 1-Pyrroline-5-carboxylate + 2 proton + Nicotinamide adenine dinucleotide - reduced  (cytosol)
   Genes: WP_001304841.1 or A15A_RS20920

41. Proline Dehydrogenase, EC 1.5.-.-, 1.5.99.8
   Flavin adenine dinucleotide oxidized + L-proline → 1-Pyrroline-5-carboxylate + Flavin adenine dinucleotide reduced + proton  (cytosol)
   Genes: A15A_RS17490

42. Proline dehydrogenase (trans-4-Hydroxy-L-proline), EC 1.5.99.8
   trans-4-hydroxy-L-proline + Flavin adenine dinucleotide oxidized ⇌ L-1-Pyrroline-3-hydroxy-5-carboxylate + Flavin adenine dinucleotide reduced + proton  (cytosol)
   Genes: A15A_RS17490

43. Glutathionylspermidine amidase, EC 3.5.1.78
   Glutathionylspermidine + Water → Reduced glutathione + Spermidine  (cytosol)
   Genes: A15A_RS01420

44. Glutathionylspermidine synthetase, EC 6.3.1.8
   ATP + Reduced glutathione + Spermidine → ADP + Glutathionylspermidine + proton + hydrogenphosphate  (cytosol)
   Genes: A15A_RS01420

45. Spermidine acetyltransferase, EC 2.3.1.57
   Acetyl-CoA + Spermidine → N(1)-acetylspermidinium(2+) + Coenzyme A + proton  (cytosol)
   Genes: WP_001138584.1 or A15A_RS14330

46. Spermidine acetyltransferase (N8), EC 2.3.1.57, 2.6.1.29
   Acetyl-CoA + Spermidine → Coenzyme A + proton + N(8)-acetylspermidinium(2+)  (cytosol)
   Genes: A15A_RS14330 or WP_001138584.1

Genes: A15A_RS20780, A15A_RS21130, WP_001309292.1, WP_001309895.1, A15A_RS03190, WP_000098614.1, WP_000087308.1, A15A_RS07245, A15A_RS09920, WP_001286583.1, A15A_RS14720, 1181746.3.4464_7.peg, A15A_RS22415, WP_000105566.1, A15A_RS07230, A15A_RS19250, A15A_RS19245, A15A_RS21800, A15A_RS22945, A15A_RS09925, A15A_RS03250, A15A_RS18395, A15A_RS02420, A15A_RS07220, WP_000978649.1, WP_001295380.1, A15A_RS03750, A15A_RS10415, WP_000989429.1, A15A_RS13515, A15A_RS21210, A15A_RS20245, WP_000661629.1, WP_000855391.1, A15A_RS15690, WP_001176295.1, A15A_RS13010, WP_000462687.1, A15A_RS17865, 1181746.3.639.peg, A15A_RS15570, WP_001289182.1, WP_000799946.1, A15A_RS06025, 1181746.3.638.peg, A15A_RS01420, WP_000096036.1, A15A_RS22220, A15A_RS23625, WP_001022014.1, A15A_RS23630, WP_000132327.1, 1181746.3.4463_17.peg, WP_001304841.1, A15A_RS20920, A15A_RS17490, WP_001309892.1, A15A_RS03295, WP_001301395.1, A15A_RS01025, A15A_RS13525, WP_000994992.1, A15A_RS13530, WP_000368473.1, A15A_RS13520, A15A_RS13510, WP_001138584.1, A15A_RS14330

Subsystem: Arginine and proline metabolism